One subsystem of Pseudomonas_fluorescens_SBW25_SEED_model (auz107/DS_Lab), a genome-scale metabolic model of Pseudomonas fluorescens: 8 reactions and 9 genes.
The model file names no subsystems; reactions are grouped by the subsystem or pathway that their identifiers have in BiGG, VMH, KEGG or MetaCyc, so a group may be only a fragment of its pathway.

- Methylisocitrate <-> cis-2-Methylaconitate + H2O in the cytosol_0. (2S,3R)-3-Hydroxybutane-1,2,3-tricarboxylate hydro-lyase (EC 4.2.1.99), encoded by kb|g.392.peg.2349.
- 2-Methylcitrate <-> cis-2-Methylaconitate + H2O in the cytosol_0. 2-Hydroxybutane-1,2,3-tricarboxylate hydro-lyase (EC 4.2.1.79), encoded by kb|g.392.peg.4076 or kb|g.392.peg.4777.
- CoA + Propionyladenylate -> AMP + Propionyl-CoA in the cytosol_0. Propinol adenylate:CoA ligase (AMP-forming) (EC 6.2.1.17), encoded by kb|g.392.peg.4528 or kb|g.392.peg.1585 or kb|g.392.peg.4907.
- CoA + Propionate + ATP <-> Propionyl-CoA + ADP + Phosphate in the cytosol_0. Propanoate:CoA ligase (ADP-forming) (EC 6.2.1.13), encoded by unknown gene and (kb|g.392.peg.4528 or kb|g.392.peg.1585 or kb|g.392.peg.4907).
- Propionyl-CoA + H+ + Phosphate <-> CoA + Propionyl phosphate in the cytosol_0. acetyl-CoA:phosphate acetyltransferase (EC 2.3.1.8), encoded by kb|g.392.peg.6073.
- H2O + Propionyl-CoA + Oxaloacetate -> 2-Methylcitrate + CoA + H+ in the cytosol_0. 2-Methylcitrate oxaloacetate-lyase (EC 4.1.3.31), encoded by kb|g.392.peg.4380.
- PPi + Propionyladenylate -> Propionate + ATP + H+ in the cytosol_0. Propanoate:CoA ligase (AMP-forming) (EC 6.2.1.17), encoded by kb|g.392.peg.4528 or kb|g.392.peg.1585 or kb|g.392.peg.4907.
- Methylisocitrate <-> Pyruvate + Succinate in the cytosol_0. (2S,3R)-3-Hydroxybutane-1,2,3-tricarboxylate pyruvate-lyase (EC 4.1.3.30), encoded by kb|g.392.peg.4513.

Genes: kb|g.392.peg.2349, kb|g.392.peg.4528, kb|g.392.peg.1585, kb|g.392.peg.4907, kb|g.392.peg.4076, kb|g.392.peg.4777, kb|g.392.peg.6073, kb|g.392.peg.4513, kb|g.392.peg.4380

Subsystem: Propanoate metabolism